A KEGG organism pathway
Organism: Rhizobium sp. Pop5 (Prokaryotes > Bacteria > Alphaproteobacteria > Rhizobium)
Derived from the reference map by orthology, which does not show that the pathway is active here.
Only part of this genome's gene assignments is listed here.

Genes:
- metH (NE852_15250): 5-methyltetrahydrofolate--homocysteine methyltransferase [K00548; EC 2.1.1.13]
- NE852_14595: thymidylate synthase [K00560; EC 2.1.1.45]

Name of this pathway: Folate transport and metabolism - Rhizobium sp. Pop5
KEGG pathway rhip04981
Class: Organismal Systems > Digestive system
